EMBL GEMs Roseburia faecis 2789STDY5608863: Folate Metabolism
Organism: Roseburia faecis 2789STDY5608863
10 reactions and 6 genes.
The model file names no subsystems; reactions are grouped by the subsystem or pathway that their identifiers have in BiGG, VMH, KEGG or MetaCyc, so a group may be only a fragment of its pathway.

- NADPH + Folate -> 7,8-Dihydrofolate + NADP+ in the cytosol. Folate reductase (EC 1.5.1.3), encoded by WP_022047103.1.
- ATP + Formate + 5,6,7,8-Tetrahydrofolate -> 10-Formyltetrahydrofolate + ADP + Phosphate in the cytosol. Formate-tetrahydrofolate ligase (EC 6.3.4.3), encoded by WP_022047058.1.
- H2O + 5,10-Methenyltetrahydrofolate <-> 10-Formyltetrahydrofolate + H+ in the cytosol. Methenyltetrahydrofolate cyclohydrolase (EC 3.5.4.9), encoded by WP_022047058.1 or WP_055261298.1.
- Glycolaldehyde + H2O + NAD+ -> Glycolate + 2 H+ + NADH in the cytosol. Glycolaldehyde dehydrogenase (EC 1.2.1.21), no gene assigned.
- 5,10-Methylenetetrahydrofolate + NADP+ <-> 5,10-Methenyltetrahydrofolate + NADPH in the cytosol. Methylenetetrahydrofolate dehydrogenase (NADP) (EC 1.5.1.5), encoded by WP_055261298.1.
- H2O + 5,10-Methenyltetrahydrofolate -> 5-Formyltetrahydrofolate + H+ in the cytosol. Tetrahydrofolate aminomethyltransferase (EC 2.1.2.10), encoded by glyA.
- 5-Formyltetrahydrofolate + ATP -> ADP + 5,10-Methenyltetrahydrofolate + Phosphate in the cytosol. 5 formethyltetrahydrofolate cyclo ligase (EC 6.3.3.2), encoded by WP_082424033.1.
- 2 H+ + 5,10-Methylenetetrahydrofolate + NADH -> 5-Methyltetrahydrofolate + NAD+ in the cytosol. 5,10-methylenetetrahydrofolate reductase (NADH) (EC 1.5.1.20), encoded by metF.
- H+ + 5,10-Methylenetetrahydrofolate + NADH -> 5-Methyltetrahydrofolate + NAD+ in the cytosol. 5,10-methylenetetrahydrofolate reductase (NADH) (EC 1.5.1.20), encoded by metF.
- 2 H+ + 5,10-Methylenetetrahydrofolate + NADPH -> 5-Methyltetrahydrofolate + NADP+ in the cytosol. 5 10 methylenetetrahydrofolatereductase  NADPH (EC 1.5.1.20), encoded by metF.